# De Novo Triacylglycerol Biosynthesis TG(18:4(6Z,9Z,12Z,15Z)/20:4(5Z,8Z,11Z,14Z)/24:1(15Z)) (SMP0091389, PW092409)

Organism: Rattus norvegicus
Category: Metabolic

## Reactions
1. NADH + Dihydroxyacetone phosphate + Hydrogen Ion => NAD + Glycerol 3-phosphate; enzyme: Glycerol-3-phosphate dehydrogenase [NAD(+)], cytoplasmic (Gpd1l)
2. Glycerol 3-phosphate + Stearidonoyl-CoA => Coenzyme A + LPA(18:4(6Z,9Z,12Z,15Z)/0:0); enzyme: Glycerol-3-phosphate acyltransferase 2, mitochondrial (Gpat2)
3. Transport: LPA(18:4(6Z,9Z,12Z,15Z)/0:0) [Mitochondrial Outer Membrane] => LPA(18:4(6Z,9Z,12Z,15Z)/0:0) [Endoplasmic Reticulum Membrane]
4. Arachidonyl-CoA + LPA(18:4(6Z,9Z,12Z,15Z)/0:0) => Coenzyme A + PA(18:4(6Z,9Z,12Z,15Z)/20:4(5Z,8Z,11Z,14Z)); enzyme: 1-acylglycerol-3-phosphate O-acyltransferase 1
5. Water + PA(18:4(6Z,9Z,12Z,15Z)/20:4(5Z,8Z,11Z,14Z)) => DG(18:4(6Z,9Z,12Z,15Z)/20:4(5Z,8Z,11Z,14Z)/0:0) + Phosphate; enzyme: Lipin 2
6. Nervonoyl-CoA + DG(18:4(6Z,9Z,12Z,15Z)/20:4(5Z,8Z,11Z,14Z)/0:0) => Coenzyme A + TG(18:4(6Z,9Z,12Z,15Z)/20:4(5Z,8Z,11Z,14Z)/24:1(15Z)); enzyme: Diacylglycerol O-acyltransferase (Dgat1)

## Linked pathways
Glycolysis via Dihydroxyacetone phosphate

## Proteins
Glycerol-3-phosphate dehydrogenase [NAD(+)] (Gpd1l, D3ZAP9); Glycerol-3-phosphate acyltransferase 2, mitochondrial (Gpat2, D3ZI76); 1-acylglycerol-3-phosphate O-acyltransferase 1; Lipin 2; Diacylglycerol O-acyltransferase 1 (Dgat1, Q9ERM3)

## Metabolites
Arachidonyl-CoA; Coenzyme A; DG(18:4(6Z,9Z,12Z,15Z)/20:4(5Z,8Z,11Z,14Z)/0:0); Dihydroxyacetone phosphate; Glycerol 3-phosphate; Hydrogen Ion; LPA(18:4(6Z,9Z,12Z,15Z)/0:0); NAD; NADH; Nervonoyl-CoA; PA(18:4(6Z,9Z,12Z,15Z)/20:4(5Z,8Z,11Z,14Z)); Phosphate; Stearidonoyl-CoA; TG(18:4(6Z,9Z,12Z,15Z)/20:4(5Z,8Z,11Z,14Z)/24:1(15Z)); Water

## Description
A triglyceride (TG, triacylglycerol, TAG, or triacylglyceride) is an ester derived from glycerol and three fatty acids. Triglycerides are the main constituents of body fat in humans and other animals, as well as vegetable fat. They are also present in the blood to enable the bidirectional transference of adipose fat and blood glucose from the liver, and are a major component of human skin oils (Wikipedia). De novo biosynthesis of triglycerides is also known as the phosphatidic acid pathway, and it is mainly associated with the liver and adipose tissue. All membrane-localized enzymes are coloured dark green in the image. First, dihydroxyacetone phosphate (or glycerone phosphate) from glycolysis is used by the cytosolic enzyme glycerol-3-phosphate dehydrogenase [NAD(+)] to synthesize sn-glycerol 3-phosphate. Second, the mitochondrial outer membrane enzyme glycerol-3-phosphate acyltransferase esterifies an acyl-group to the sn-1 position of sn-glycerol 3-phosphate to form 1-acyl-sn-glycerol 3-phosphate (lysophosphatidic acid or LPA). The next three steps are localized to the endoplasmic reticulum membrane. The enzyme 1-acyl-sn-glycerol-3-phosphate acyltransferase converts LPA into phosphatidic acid (1,2-diacyl-sn-glycerol 3-phosphate) by esterifying an acyl-group to the sn-2 position of the glycerol backbone. Next, magnesium-dependent phosphatidate phosphatase catalyzes the conversion of phosphatidic acid into diacylglycerol. Last, the enzyme diacylglycerol O-acyltransferase synthesizes triacylglycerol from diacylglycerol and a fatty acyl-CoA.